A KEGG organism pathway
Organism: Rickettsia rickettsii Hino (Prokaryotes > Bacteria > Alphaproteobacteria > Rickettsia)
Derived from the reference map by orthology, which does not show that the pathway is active here.

Reactions
* 5'-Methylthioadenosine => S-Methyl-5-thio-D-ribose 1-phosphate. 5'-Methylthioadenosine + Orthophosphate <=> Adenine + S-Methyl-5-thio-D-ribose 1-phosphate (R01402, EC 2.4.2.28). Catalysed by purine-nucleoside/S-methyl-5'-thioadenosine phosphorylase / adenosine deaminase: RPJ_03755.
* L-Aspartate => 4-Phospho-L-aspartate. ATP + L-Aspartate <=> ADP + 4-Phospho-L-aspartate (R00480, EC 2.7.2.4). Catalysed by aspartate kinase: RPJ_06400.
* 4-Phospho-L-aspartate => L-Aspartate 4-semialdehyde. L-Aspartate 4-semialdehyde + Orthophosphate + NADP+ <=> 4-Phospho-L-aspartate + NADPH + H+ (R02291, EC 1.2.1.11). Catalysed by aspartate-semialdehyde dehydrogenase: RPJ_02400.
* 2-Oxobutanoate <=> (S)-2-Aminobutanoate. (S)-2-Aminobutanoate + 2-Oxoglutarate <=> 2-Oxobutanoate + L-Glutamate (R10991, EC 2.6.1.42). Catalysed by branched-chain amino acid aminotransferase: RPJ_03310.
* 3-Sulfino-L-alanine => 3-Sulfinylpyruvate. 3-Sulfino-L-alanine + 2-Oxoglutarate <=> 3-Sulfinylpyruvate + L-Glutamate (R02619, EC 2.6.1.1). Catalysed by aspartate aminotransferase: RPJ_00690.
* L-Cysteine <=> Mercaptopyruvate. L-Cysteine + 2-Oxoglutarate <=> Mercaptopyruvate + Glutamate (R00896, EC 2.6.1.1). Catalysed by aspartate aminotransferase: RPJ_00690.
* L-Cysteate <=> 3-Sulfopyruvate. L-Cysteate + 2-Oxoglutarate <=> 3-Sulfopyruvate + L-Glutamate (R02433, EC 2.6.1.1). Catalysed by aspartate aminotransferase: RPJ_00690.
* (2R)-3-Sulfolactate <=> 3-Sulfopyruvate. (2R)-3-Sulfolactate + NAD+ <=> 3-Sulfopyruvate + NADH + H+ (R07136, EC 1.1.1.37). Catalysed by malate dehydrogenase: RPJ_02910.

Name of this pathway: Cysteine and methionine metabolism - Rickettsia rickettsii Hino
KEGG pathway rrn00270
Class: Metabolism > Amino acid metabolism
